Citric acid cycle in Escherichia coli 2866550
Subsystem of AGORA2 Escherichia coli 2866550, a genome-scale metabolic model of Escherichia coli 2866550, version 2.01. It holds 26 reactions and 42 genes.

1. aconitase (half-reaction A, Citrate hydro-lyase), EC 4.2.1.3
   Citrate ⇌ cis-Aconitate + H2O  (cytosol)
   Genes: EC2866550_RS22390 or (EC2866550_RS16425 and EC2866550_RS16425)
   MetaNetX MNXR443

2. aconitase (half-reaction B, Isocitrate hydro-lyase), EC 4.2.1.3
   cis-Aconitate + H2O ⇌ Isocitrate  (cytosol)
   Genes: EC2866550_RS22390 or (EC2866550_RS16425 and EC2866550_RS16425)
   MetaNetX MNXR30609

3. isocitrate dehydrogenase NAD irreversible
   Isocitrate + NAD+ → 2-Oxoglutarate + CO2 + NADH  (cytosol)

4. 2-oxoglutarate dehydrogenase, EC 1.2.4.2
   2-Oxoglutarate + H+ + Thiamine diphosphate → 3-Carboxy-1-hydroxypropyl-ThPP + CO2  (cytosol)
   Genes: 1116029.3.287_13.peg or 1116029.3.895_11.peg or 1116029.3.896_12.peg
   MetaNetX MNXR70375

5. 3-Carboxy-1-hydroxypropyl-ThPP:lipoamide, EC 1.2.4.2
   3-Carboxy-1-hydroxypropyl-ThPP + lipoamide ⇌ S-Succinyldihydrolipoamide + Thiamine diphosphate  (cytosol)
   Genes: 1116029.3.287_13.peg or 1116029.3.895_11.peg or 1116029.3.896_12.peg
   MetaNetX MNXR79613

6. Isocitrate Dehydrogenase (NADP), EC 1.1.1.42
   Isocitrate + NADP+ → 2-Oxoglutarate + CO2 + NADPH  (cytosol)
   Genes: 1116029.3.1452_7.peg

7. Isocitrate lyase, EC 4.1.3.1
   Isocitrate → glyoxylate + Succinate  (cytosol)
   Genes: 1116029.3.4648_41.peg
   MetaNetX MNXR31733

8. succinate dehydrogenase
   FAD + Succinate → FADH2 + Fumarate  (cytosol)

9. fumarate reductase, EC 1.3.99.1
   Fumarate + Menaquinol 8 → Menaquinone 8 + Succinate  (cytosol)
   Genes: 1116029.3.4827_26.peg or 1116029.3.4828_24.peg or 1116029.3.4830_22.peg or 1116029.3.894_23.peg
   MetaNetX MNXR26704

10. Malate dehydrogenase (menaquinone 8 as acceptor), EC 1.1.5.4
   L-malate + Menaquinone 8 → Menaquinol 8 + Oxaloacetate  (cytosol)
   Genes: 1116029.3.2694_40.peg
   MetaNetX MNXR26688

11. Malate Dehydrogenase, EC 1.1.1.299, 1.1.1.37
   L-malate + NAD+ ⇌ H+ + NADH + Oxaloacetate  (cytosol)
   Genes: 1116029.3.1031_38.peg or 1116029.3.3872_38.peg
   Rhea 21435; KEGG R00342; MetaNetX MNXR101439

12. ITP oxaloacetate carboxy lyase adding ITP phosphoenolpyruvate forming, irreversible
   ITP(3-) + Oxaloacetate → CO2 + IDP(3-) + Phosphoenolpyruvate  (cytosol)
   Genes: EC2866550_RS03890

13. Oxaloacetate synthase, reversible, EC 2.3.3.1, 2.3.3.3, 4.1.3.7
   Citrate + CoA + H+ ⇌ Acetyl-CoA + H2O + Oxaloacetate  (cytosol)
   Genes: 1116029.3.889.peg
   MetaNetX MNXR1298

14. phosphoenolpyruvate carboxykinase, EC 4.1.1.49
   ATP + Oxaloacetate → ADP + CO2 + Phosphoenolpyruvate  (cytosol)
   Genes: EC2866550_RS05135

15. succinate dehydrogenase (irreversible) (menaquinone8)
   Menaquinone 8 + Succinate → Fumarate + Menaquinol 8  (cytosol)
   Genes: 1116029.3.4877_27.peg or 1116029.3.891_29.peg or 1116029.3.892_33.peg

16. fumarate reductase, EC 1.3.99.1
   2-Demethylmenaquinol 8 + Fumarate → 2-Demethylmenaquinone 8 + Succinate  (cytosol)
   Genes: 1116029.3.4827_26.peg or 1116029.3.4828_24.peg or 1116029.3.4830_22.peg or 1116029.3.894_23.peg
   MetaNetX MNXR69006

17. succinate dehydrogenase (irreversible), EC 1.3.5.2
   Ubiquinone-8 + Succinate → Fumarate + Ubiquinol-8  (cytosol)
   Genes: 1116029.3.4877_27.peg or 1116029.3.891_29.peg or 1116029.3.892_33.peg
   MetaNetX MNXR69008

18. fumarate reductase, EC 1.3.99.1
   Fumarate + Ubiquinol-8 → Ubiquinone-8 + Succinate  (cytosol)

19. succinyl-CoA synthetase (ADP-forming), EC 6.2.1.5
   ATP + CoA + Succinate ⇌ ADP + phosphate + Succinyl-CoA  (cytosol)
   Genes: 1116029.3.897_21.peg or 1116029.3.898_20.peg
   MetaNetX MNXR4958

20. succinyl-CoA:enzyme N6-(dihydrolipoyl)lysine S-succinyltransferase, irreversible
   dihydrolipoamide + Succinyl-CoA → S-Succinyldihydrolipoamide + CoA  (cytosol)
   Genes: 1116029.3.287_13.peg or 1116029.3.895_11.peg or 1116029.3.896_12.peg

21. Fumarase, EC 4.2.1.2
   Fumarate + H2O ⇌ L-malate  (cytosol)
   Genes: 1116029.3.1917_36.peg or 1116029.3.1918_34.peg or 1116029.3.4769_35.peg or 1116029.3.4812_36.peg
   Rhea 12463; KEGG R01082; MetaNetX MNXR99705

22. (S)-Malate:FAD oxidoreductase, irreversible
   FAD + L-malate → FADH2 + Oxaloacetate  (cytosol)
   Genes: EC2866550_RS11160 or WP_000758074.1

23. Malate dehydrogenase (ubiquinone 8 as acceptor), EC 1.1.5.4
   L-malate + Ubiquinone-8 → Oxaloacetate + Ubiquinol-8  (cytosol)
   Genes: 1116029.3.2694_40.peg
   MetaNetX MNXR69427

24. malic enzyme (NAD), EC 1.1.1.38
   L-malate + NAD+ → CO2 + NADH + Pyruvate  (cytosol)
   Genes: WP_001382620.1 or EC2866550_RS15505
   MetaNetX MNXR3470

25. Citrate Lyase, EC 4.1.3.6
   Citrate → Acetate + Oxaloacetate  (cytosol)
   Genes: EC2866550_RS20095 or EC2866550_RS20100 or EC2866550_RS20090
   Rhea 10763; KEGG R00362; MetaNetX MNXR96731

26. succinate dehyrdogenase, EC 1.3.99.1
   FADH2 + Ubiquinone-8 ⇌ FAD + Ubiquinol-8  (cytosol)
   Genes: ((EC2866550_RS19600 or EC2866550_RS01295) and (WP_000775540.1 or EC2866550_RS01290 or EC2866550_RS01040 or EC2866550_RS19605)) or EC2866550_RS0124255 or (EC2866550_RS19610 or WP_001381952.1)
   MetaNetX MNXR84240

Genes: 1116029.3.287_13.peg, 1116029.3.895_11.peg, 1116029.3.896_12.peg, EC2866550_RS22390, EC2866550_RS16425, EC2866550_RS20095, EC2866550_RS20100, EC2866550_RS20090, 1116029.3.4827_26.peg, 1116029.3.4828_24.peg, 1116029.3.4830_22.peg, 1116029.3.894_23.peg, 1116029.3.1917_36.peg, 1116029.3.1918_34.peg, 1116029.3.4769_35.peg, 1116029.3.4812_36.peg, 1116029.3.1452_7.peg, 1116029.3.4648_41.peg, EC2866550_RS11160, WP_000758074.1, 1116029.3.1031_38.peg, 1116029.3.3872_38.peg, 1116029.3.2694_40.peg, WP_001382620.1, EC2866550_RS15505, EC2866550_RS03890, 1116029.3.889.peg, EC2866550_RS05135, EC2866550_RS19600, EC2866550_RS01295, WP_000775540.1, EC2866550_RS01290, EC2866550_RS01040, EC2866550_RS19605, EC2866550_RS0124255, EC2866550_RS19610, WP_001381952.1, 1116029.3.4877_27.peg, 1116029.3.891_29.peg, 1116029.3.892_33.peg, 1116029.3.897_21.peg, 1116029.3.898_20.peg